Aminoacyl-tRNA biosynthesis in Streptococcus suis
Subsystem of 1307.4627 (emmamglass/Bacterial_Pathogens_GENRE_Database), a genome-scale metabolic model of Streptococcus suis. It holds 21 reactions and 31 genes.
The model file names no subsystems; reactions are grouped by the subsystem or pathway that their identifiers have in BiGG, VMH, KEGG or MetaCyc, so a group may be only a fragment of its pathway.
The model names genes by KEGG entries, such as ssq:SSUD9_2096. These are probably homologs, not this organism's own genes.

reaction | equation | compartment | EC | gene rule | PMID
rxn30168_c: L-Leucine:tRNA(Leu) ligase (AMP-forming) | L-Leucine + tRNA(Leu) + ATP <=> L-Leucyl-tRNA + PPi + AMP + H+ | cytosol | 6.1.1.4 | ssq:SSUD9_2096 | -
rxn30163_c: L-Phenylalanine:tRNA(Ala) ligase (AMP-forming) | L-Phenylalanine + tRNA(Phe) + ATP <=> L-Phenylalanyl-tRNA(Phe) + PPi + AMP + H+ | cytosol | 6.1.1.20 | ssk:SSUD12_0777 or spsy:AZE41_08045 or sst:SSUST3_1172 | -
rxn34556_c: Alanine---Trna Ligase | tRNA(Ala) + ATP + L-Alanine <=> L-Alanyl-tRNA + PPi + AMP + H+ | cytosol | 6.1.1.7 | ssb:SSUBM407_0713 | -
rxn35213_c: Glycine:tRNA(Gly) ligase (AMP-forming) | tRNA(Gly) + ATP + Glycine <=> Glycyl-tRNA(Gly) + PPi + AMP + H+ | cytosol | 6.1.1.14 | ssb:SSUBM407_1645 or sst:SSUST3_1606 | -
rxn06446_c: L-Serine:tRNA(Ser) ligase (AMP-forming) | tRNA(Ser) + ATP + L-Serine <=> L-Seryl-tRNA(Ser) + PPi + AMP + 2 H+ | cytosol | 6.1.1.11 | ssi:SSU1587 | -
rxn30401_c: Isoleucyl-tRNA synthetase | L-Isoleucine + tRNA(Ile) + ATP <=> L-Isoleucyl-tRNA(Ile) + PPi + AMP + H+ | cytosol | 6.1.1.5 | gxl:H845_2502 or ssk:SSUD12_0462 | -
rxn30161_c: Aspartyl-tRNA synthetase | tRNA(Asp) + ATP + L-Aspartate <=> L-Aspartyl-tRNA(Asp) + PPi + AMP + H+ | cytosol | 6.1.1.12, 6.1.1.23 | ssb:SSUBM407_1988 | -
rxn06445_c: L-Proline:tRNA(Pro) ligase (AMP-forming) | tRNA(Pro) + L-Proline + ATP <=> L-Prolyl-tRNA(Pro) + PPi + AMP + 2 H+ | cytosol | 6.1.1.15 | ssq:SSUD9_1980 | -
rxn30394_c: Histidyl-tRNA synthetase | L-Histidine + tRNA(His) + ATP <=> L-Histidyl-tRNA(His) + PPi + AMP + H+ | cytosol | 6.1.1.21 | ssq:SSUD9_0303 | -
rxn30354_c: Asparaginyl-Trna Synthetase, Miotchondrial | tRNA(Asn) + ATP + L-Asparagine <=> PPi + AMP + H+ + Asn-tRNA(Asn) | cytosol | 6.1.1.22 | ssk:SSUD12_1268 | -
rxn11595_c: Asp-tRNA(Asn):L-glutamine amido-ligase (ADP-forming) | Asn-tRNA(Asn) + ADP + Phosphate + L-Glutamate + 2 H+ <=> Asp-tRNA(Asn) + H2O + ATP + L-Glutamine | cytosol | 6.3.5.6 | ssut:TL13_0391 or ssb:SSUBM407_0313 or ssb:SSUBM407_0315 or ert:EUR_22340 | -
rxn10534_c: Glu-Trna(Gln):L-Glutamine Amido-Ligase(Adp-Forming) | Glu-tRNA(Gln) + H2O + ATP + L-Glutamine <=> Gln-tRNA(Gln) + ADP + Phosphate + L-Glutamate + H+ | cytosol | 6.3.5.7 | ssut:TL13_0391 or ssb:SSUBM407_0313 or ssb:SSUBM407_0315 or ert:EUR_22340 | -
rxn31244_c: Glutamate-Trna Ligase (Glutamyl-Trna Synthetase) (Glurs), Putative | tRNA(Gln) + ATP + L-Glutamate <=> PPi + AMP + Glu-tRNA(Gln) | cytosol | 6.1.1.24 | ssq:SSUD9_2048 | -
rxn30164_c: L-Lysine:tRNALys ligase (AMP-forming) | tRNA(Lys) + ATP + L-Lysine <=> L-Lysyl-tRNA + PPi + AMP | cytosol | 6.1.1.6 | ssb:SSUBM407_0526 or ahk:NCTC10172_01115 or sng:SNE_A16900 | -
rxn35534_c: L-Valine:tRNAVal ligase (AMP-forming) | tRNA(Val) + ATP + L-Valine <=> L-Valyl-tRNA(Val) + PPi + AMP + H+ | cytosol | 6.1.1.9 | ssb:SSUBM407_0400 | -
rxn06435_c: L-Cysteine:tRNA(Cys) ligase (AMP-forming) | tRNA(Cys) + ATP + L-Cysteine <=> L-Cysteinyl-tRNA(Cys) + PPi + AMP + H+ | cytosol | 6.1.1.16 | mpu:MYPU_1770 or ssut:TL13_1725 | -
rxn30166_c: L-Threonine:tRNA(Thr) ligase (AMP-forming) | tRNA(Thr) + ATP + L-Threonine <=> L-Threonyl-tRNA(Thr) + PPi + AMP + 2 H+ | cytosol | 6.1.1.3 | ssq:SSUD9_0623 | -
rxn30352_c: Arginyl-tRNA synthetase | tRNA(Arg) + ATP + L-Arginine <=> L-Arginyl-tRNA + PPi + AMP + H+ | cytosol | 6.1.1.19 | sst:SSUST3_1960 | -
rxn30443_c: L-Tryptophan -tRNA(Trp) ligase (AMP-forming) | L-Tryptophan + tRNA(Trp) + ATP <=> L-Tryptophanyl-tRNA(Trp) + PPi + AMP + H+ | cytosol | 6.1.1.2 | sst:SSUST3_2022 | -
rxn30167_c: L-Tyrosine:tRNA(Tyr) ligase (AMP-forming) | tRNA(Tyr) + ATP + L-Tyrosine <=> L-Tyrosyl-tRNA(Tyr) + PPi + AMP + H+ | cytosol | 6.1.1.1 | mbc:MYB_02065 or ssui:T15_0111 | -
rxn30165_c: L-Methionine:tRNAMet ligase (AMP-forming) | tRNA(Met) + ATP + L-Methionine <=> PPi + AMP + H+ + L-Methionyl-tRNA | cytosol | 6.1.1.10 | ssi:SSU1084 | -

Genes: ssq:SSUD9_2096, ssk:SSUD12_0777, spsy:AZE41_08045, sst:SSUST3_1172, ssb:SSUBM407_0713, ssb:SSUBM407_1645, sst:SSUST3_1606, ssi:SSU1587, gxl:H845_2502, ssk:SSUD12_0462, ssb:SSUBM407_1988, ssq:SSUD9_1980, ssq:SSUD9_0303, ssut:TL13_0391, ssb:SSUBM407_0313, ssb:SSUBM407_0315, ert:EUR_22340, ssq:SSUD9_2048, ssk:SSUD12_1268, ssb:SSUBM407_0526, ahk:NCTC10172_01115, sng:SNE_A16900, ssb:SSUBM407_0400, mpu:MYPU_1770, ssut:TL13_1725, ssq:SSUD9_0623, sst:SSUST3_1960, sst:SSUST3_2022, mbc:MYB_02065, ssui:T15_0111, ssi:SSU1084